Valine, leucine and isoleucine biosynthesis in Legionella pneumophila 2300/99 Alcoy
Subsystem of 423212.4 (emmamglass/PATHGENN), a genome-scale metabolic model of Legionella pneumophila 2300/99 Alcoy. It holds 4 reactions and 3 genes.
The model file names no subsystems; reactions are grouped by the subsystem or pathway that their identifiers have in BiGG, VMH, KEGG or MetaCyc, so a group may be only a fragment of its pathway.
The model names genes by KEGG entries, such as rub:GBA63_11955. These are probably homologs, not this organism's own genes.

1. Acetolactate Synthase (rxn27667_c), EC 2.2.1.6
   Pyruvate + H+ + 2-Oxobutyrate <-> CO2 + 2-Aceto-2-hydroxybutanoate  (cytosol)
   Genes: rub:GBA63_11955

2. (S)-2-acetolactate pyruvate-lyase (carboxylating) (rxn30334_c), EC 2.2.1.6, 4.1.3.18
   2 Pyruvate + H+ -> CO2 + (2S)-2-hydroxy-2-methyl-3-oxobutanoate  (cytosol)
   Genes: rub:GBA63_11955

3. Valine--Pyruvate Aminotransferase (rxn29946_c), EC 2.6.1.66
   L-Valine + Pyruvate <-> L-Alanine + 3-Methyl-2-oxobutanoate  (cytosol)
   Genes: lhk:LHK_02491

4. L-Isoleucine:NAD+ oxidoreductase(deaminating) (rxn01573_c), EC 1.4.1.9
   L-Isoleucine + H2O + NAD <-> 3MOP + NADH + NH3 + H+  (cytosol)
   Genes: lpc:LPC_1745